Cardiolipin Biosynthesis CL(16:0/20:0/i-20:0/i-22:0) (SMP0206971)

Organism: Homo sapiens
Category: Metabolite Pathway / Metabolic

Summary
Cardiolipin (CL) is an important component of the inner mitochondrial membrane where it constitutes about 20% of the total lipid composition. It is essential for the optimal function of numerous enzymes that are involved in mitochondrial energy metabolism (Wikipedia). Cardiolipin biosynthesis occurs mainly in the mitochondria, but there also exists an alternative synthesis route for CDP-diacylglycerol that takes place in the endoplasmic reticulum. This second route may supplement this pathway. All membrane-localized enzymes are coloured dark green in the image. First, dihydroxyacetone phosphate (or glycerone phosphate) from glycolysis is used by the cytosolic enzyme glycerol-3-phosphate dehydrogenase [NAD(+)] to synthesize sn-glycerol 3-phosphate. Second, the mitochondrial outer membrane enzyme glycerol-3-phosphate acyltransferase esterifies an acyl-group to the sn-1 position of sn-glycerol 3-phosphate to form 1-acyl-sn-glycerol 3-phosphate (lysophosphatidic acid or LPA). Third, the enzyme 1-acyl-sn-glycerol-3-phosphate acyltransferase converts LPA into phosphatidic acid (PA or 1,2-diacyl-sn-glycerol 3-phosphate) by esterifying an acyl-group to the sn-2 position of the glycerol backbone. PA is then transferred to the inner mitochondrial membrane to continue cardiolipin synthesis. Fourth, magnesium-dependent phosphatidate cytidylyltransferase catalyzes the conversion of PA into CDP-diacylglycerol. Fifth, CDP-diacylglycerol--glycerol-3-phosphate 3-phosphatidyltransferase synthesizes phosphatidylglycerophosphate (PGP). Sixth, phosphatidylglycerophosphatase and protein-tyrosine phosphatase dephosphorylates PGP to form phosphatidylglycerol (PG). Last, cardiolipin synthase catalyzes the synthesis of cardiolipin by transferring a phosphatidyl group from a second CDP-diacylglycerol to PG. It requires a divalent metal cation cofactor.

Proteins
Glycerol-3-phosphate dehydrogenase [NAD(+)], cytoplasmic (GPD1, P21695); 1-Acyl-sn-glycerol-3-phosphate acyltransferase epsilon (AGPAT5, Q9NUQ2); Phosphatidate cytidylyltransferase 2 (CDS2, O95674); CDP-diacylglycerol--glycerol-3-phosphate 3-phosphatidyltransferase, mitochondrial (PGS1, Q32NB8); Phosphatidylglycerophosphatase and protein-tyrosine phosphatase 1 (PTPMT1, Q8WUK0); Cardiolipin synthase (CRLS1, Q9UJA2); Glycerol-3-phosphate acyltransferase

Genes in the diagram
GPAM

Metabolites
CDP-DG(16:0/20:0); CDP-DG(i-20:0/i-22:0); Coenzyme A; Cytidine monophosphate; Cytidine triphosphate; Dihydroxyacetone phosphate; Eicosanoyl-CoA; Glycerol 3-phosphate; Hydrogen Ion; LysoPA(16:0/0:0); NAD; NADH; PA(16:0/20:0); PG(16:0/16:0); PGP(16:0/20:0); Phosphate; Pyrophosphate; Water

Reactions among these elements
1. Dihydroxyacetone phosphate + NADH => Glycerol 3-phosphate + NAD; enzyme: Glycerol-3-phosphate dehydrogenase [NAD(+)], cytoplasmic (GPD1)
2. CDP-DG(16:0/20:0) + Glycerol 3-phosphate => PGP(16:0/20:0) + Cytidine monophosphate; enzyme: CDP-diacylglycerol--glycerol-3-phosphate 3-phosphatidyltransferase, mitochondrial
3. LysoPA(16:0/0:0) + Eicosanoyl-CoA => Coenzyme A + PA(16:0/20:0); enzyme: 1-Acyl-sn-glycerol-3-phosphate acyltransferase epsilon

References
PMID 16678169, PMID 21173190, PMID 22409430, PMID 16460752, PMID 24549054, PMID 7772607, PMID 14702039, PMID 17974005